dTMP de novo biosynthesis (mitochondrial) in Nostoc punctiforme
Subsystem of Nostoc-punctiforme (paromita98/RECONSTRUCTION-OF-GENOME-SCALE-METABOLIC-MODEL), a genome-scale metabolic model of Nostoc punctiforme. It holds 8 reactions and 1 gene.

1. 5,6,7,8-Tetrahydrofolate:NAD+ oxidoreductase, EC 1.5.1.3, 1.5.1.4
   NAD + Tetrahydrofolate ⇌ H+ + NADH + Dihydrofolate  (cytosol)

2. 5,6,7,8-Tetrahydrofolate:NADP+ oxidoreductase, EC 1.5.1.3, 1.5.1.4
   NADP + Tetrahydrofolate ⇌ H+ + NADPH + Dihydrofolate  (cytosol)

3. Dihydrofolate:NAD+ oxidoreductase, EC 1.5.1.3, 1.5.1.4
   NAD + Dihydrofolate ⇌ H+ + NADH + Folate  (cytosol)

4. Dihydrofolate:NADP+ oxidoreductase, EC 1.5.1.3, 1.5.1.4
   H+ + NADPH + Folate → NADP + Dihydrofolate  (cytosol)

5. 5,6,7,8-tetrahydrofolate:NADP+ oxidoreductase, EC 1.5.1.3, 1.5.1.4
   2 H+ + 2 NADPH + Folate → 2 NADP + Tetrahydrofolate  (cytosol)

6. 5,10-Methylenetetrahydrofolate:glycine hydroxymethyltransferase, EC 2.1.2.1
   H2O + Glycine + 5-10-Methylenetetrahydrofolate ⇌ L-Serine + Tetrahydrofolate  (cytosol)
   Genes: NC_010628_1_6385449_6386729

7. 5,10-methylenetetrahydromethanopterin:glycine hydroxymethyltransferase, EC 2.1.2.1
   L-Serine + H4MPT → H2O + Glycine + 5,10-Methylenetetrahydromethanopterin  (cytosol)
   Genes: NC_010628_1_6385449_6386729 Closed in the default model.

8. 5,6,7,8-Tetrahydrofolate:NAD+ oxidoreductase, EC 1.5.1.3, 1.5.1.4
   2 H+ + 2 NADH + Folate → 2 NAD + Tetrahydrofolate  (cytosol)